# Sulfur metabolism - Carnobacterium sp. PL17GRE32
KEGG pathway carn00920
Organism: Carnobacterium sp. PL17GRE32 (Prokaryotes > Bacteria > Bacilli > Carnobacterium)
The steps and any description are KEGG's general ones. This genome's genes are matched to them by orthology.
Class: Metabolism > Energy metabolism

## Cysteine biosynthesis, serine => cysteine (module M00021, complete in this genome)
1) L-Serine => O-Acetyl-L-serine. L-Serine + Acetyl-CoA <=> O-Acetyl-L-serine + CoA (R00586, EC 2.3.1.30). Catalysed by serine O-acetyltransferase: FPV25_02540, FPV25_03300.
2) O-Acetyl-L-serine + Hydrogen sulfide => L-Cysteine. O-Acetyl-L-serine + Hydrogen sulfide <=> L-Cysteine + Acetate (R00897, EC 2.5.1.47). Catalysed by cysteine synthase: cysK (FPV25_03305), FPV25_05695.

## Further reactions
* 3'-Phosphoadenylyl sulfate => Adenylyl sulfate. 3'-Phosphoadenylyl sulfate + H2O <=> Adenylyl sulfate + Orthophosphate (R00508, EC 3.1.3.7). Catalysed by bifunctional oligoribonuclease and PAP phosphatase NrnA: FPV25_08020.
* O-Succinyl-L-homoserine + Hydrogen sulfide => Succinate + L-Homocysteine. O-Succinyl-L-homoserine + Hydrogen sulfide <=> L-Homocysteine + Succinate (R01288, EC 2.5.1.48). Catalysed by cystathionine gamma-synthase: FPV25_08675.
* L-Homoserine => O-Succinyl-L-homoserine. Succinyl-CoA + L-Homoserine <=> CoA + O-Succinyl-L-homoserine (R01777, EC 2.3.1.46). Catalysed by homoserine O-succinyltransferase/O-acetyltransferase: metA (FPV25_04705).
* Alkanesulfonate => Sulfite. Alkanesulfonate + Reduced FMN + Oxygen <=> Aldehyde + FMN + Sulfite + H2O (R07210, EC 1.14.14.5). Catalysed by FMN reductase: FPV25_08445, FPV25_08655.
* Methanesulfonic acid => Sulfite. Methanesulfonic acid + Reduced FMN + Oxygen <=> FMN + Sulfite + H2O + Formaldehyde (R10206, EC 1.14.14.34, 1.14.14.5). Catalysed by FMN reductase: FPV25_08445, FPV25_08655.

## Modules complete in this genome
* Cysteine biosynthesis, serine => cysteine (M00021)
